Phosphatidylcholine Biosynthesis PC(18:4(6Z,9Z,12Z,15Z)/14:0) (SMP0166476)

Organism: Rattus norvegicus
Category: Metabolite Pathway / Metabolic

Summary:
Phosphatidylcholines (PC) are a class of phospholipids that incorporate a phosphocholine headgroup into a diacylglycerol backbone. They are the most abundant phospholipid in eukaryotic cell membranes and has both structural and signalling roles. In eukaryotes, there exist two phosphatidylcholine biosynthesis pathways: the Kennedy pathway and the methylation pathway. The Kennedy pathway begins with the direct phosphorylation of free choline into phosphocholine followed by conversion into CDP-choline and subsequently phosphatidylcholine. It is the major synthesis route in animals. The methylation pathway involves the 3 successive methylations of phosphatidylethanolamine to form phosphatidylcholine. The first reaction of the Kennedy pathway involves the cytosol-localized enzyme choline/ethanolamine kinase catalyzing the conversion of choline into phosphocholine. Second, choline-phosphate cytidylyltransferase, localized to the endoplasmic reticulum membrane, catalyzes the conversion of phosphocholine to CDP-choline. Last, choline/ethanolaminephosphotransferase catalyzes phosphatidylcholine biosynthesis from CDP-choline. It requires either magnesium or manganese ions as cofactors. A parallel Kennedy pathway forms phosphatidylethanolamine from ethanolamine - the only difference being a different enzyme, ethanolamine-phosphate cytidylyltransferase, catalyzing the second step. Phosphatidylethanolamine is also synthesized from phosphatidylserine in the mitochondrial membrane by phosphatidylserine decarboxylase. Phosphatidylethanolamine funnels into the methylation pathway in which phosphatidylethanolamine N-methyltransferase (PEMT) then catalyzes three sequential N-methylation steps to convert phosphatidylethanolamine to phosphatidylcholine. PEMT uses S-adenosyl-L-methionine as a methyl donor.

Proteins:
Ethanolamine-phosphate cytidylyltransferase (Pcyt2, Q6AZ30); Ethanolamine-phosphate cytidylyltransferase (Pcyt2, O88637); Phosphatidylethanolamine N-methyltransferase (Pemt, Q08388); Phosphatidylethanolamine N-methyltransferase (Pemt, Q5BK89); Choline-phosphate cytidylyltransferase; Choline/ethanolamine kinase; Choline/EthanolaminePhosphoTransferase

Genes in the diagram:
Pcyt1b, Etnk2, Selenoi, Pisd

Metabolites:
Adenosine diphosphate; Adenosine triphosphate; Carbon dioxide; CDP-Choline; CDP-ethanolamine; Choline; Cytidine monophosphate; Cytidine triphosphate; DG(18:4(6Z,9Z,12Z,15Z)/14:0/0:0); Ethanolamine; Hydrogen Ion; O-Phosphoethanolamine; PC(18:4(6Z,9Z,12Z,15Z)/14:0); PE(18:4(6Z,9Z,12Z,15Z)/14:0); PE-NMe(18:4(6Z,9Z,12Z,15Z)/14:0); PE-NMe2(18:4(6Z,9Z,12Z,15Z)/14:0); Phosphorylcholine; PS(18:4(6Z,9Z,12Z,15Z)/14:0); Pyrophosphate; S-Adenosylhomocysteine; S-Adenosylmethionine

Reactions among these elements:
1. Ethanolamine + Adenosine triphosphate => O-Phosphoethanolamine + Adenosine diphosphate + Hydrogen Ion; catalyst: Choline/ethanolamine kinase (Chka)
2. Cytidine triphosphate + O-Phosphoethanolamine => Pyrophosphate + CDP-ethanolamine; catalyst: Ethanolamine-phosphate cytidylyltransferase (Pcyt2)
3. CDP-ethanolamine + DG(18:4(6Z,9Z,12Z,15Z)/14:0/0:0) => Cytidine monophosphate + PE(18:4(6Z,9Z,12Z,15Z)/14:0); catalyst: Choline/ethanolaminephosphotransferase
4. S-Adenosylmethionine + PE(18:4(6Z,9Z,12Z,15Z)/14:0) => S-Adenosylhomocysteine + PE-NMe(18:4(6Z,9Z,12Z,15Z)/14:0); catalyst: Phosphatidylethanolamine N-methyltransferase
5. PE-NMe(18:4(6Z,9Z,12Z,15Z)/14:0) + S-Adenosylmethionine => PE-NMe2(18:4(6Z,9Z,12Z,15Z)/14:0) + S-Adenosylhomocysteine; catalyst: Phosphatidylethanolamine N-methyltransferase
6. S-Adenosylmethionine + PE-NMe2(18:4(6Z,9Z,12Z,15Z)/14:0) => S-Adenosylhomocysteine + PC(18:4(6Z,9Z,12Z,15Z)/14:0); catalyst: Phosphatidylethanolamine N-methyltransferase
7. Choline + Adenosine triphosphate => Phosphorylcholine + Adenosine diphosphate; catalyst: Choline/ethanolamine kinase (Chka)
8. Phosphorylcholine + Cytidine triphosphate + Hydrogen Ion => CDP-Choline + Pyrophosphate; catalyst: Choline-phosphate cytidylyltransferase (Pcyt1a)
9. CDP-Choline + DG(18:4(6Z,9Z,12Z,15Z)/14:0/0:0) => Cytidine monophosphate + Hydrogen Ion + PC(18:4(6Z,9Z,12Z,15Z)/14:0); catalyst: Choline/ethanolaminephosphotransferase
10. Phosphorylcholine => CDP-Choline; catalyst: Choline-phosphate cytidylyltransferase A (Pcyt2)
11. PS(18:4(6Z,9Z,12Z,15Z)/14:0) => PE(18:4(6Z,9Z,12Z,15Z)/14:0) + Carbon dioxide; catalyst: Phosphatidylserine decarboxylase

References:
PMID 10493918, PMID 15489334, PMID 22673903, PMID 15057822, PMID 15632090